H_volcanii_curated (amyschmid/Haloferax-volcanii-model): Phenylalanine, tyrosine and tryptophan biosynthesis
Organism: an organism or community that the file does not name
17 reactions and 20 genes.
The model file names no subsystems; reactions are grouped by the subsystem or pathway that their identifiers have in BiGG, VMH, KEGG or MetaCyc, so a group may be only a fragment of its pathway.

reaction | equation | compartment | EC | gene rule | PMID
ATP:shikimate 3-phosphotransferase | ATP + Shikimate ⇌ ADP + H+ + 3-phosphoshikimate | cytosol_0 | 2.7.1.71 | fig|309800__SBML_DOT6SBML_DOT__peg.2287 | -
Phosphoenolpyruvate 3 phosphoshikimate 5 O 1 carboxyvinyl transferase | Phosphoenolpyruvate + 3-phosphoshikimate ⇌ Phosphate + 5-O--1-Carboxyvinyl-3-phosphoshikimate | cytosol_0 | 2.5.1.19 | fig|309800__SBML_DOT6SBML_DOT__peg.2274 | -
5 O 1 Carboxyvinyl 3 phosphoshikimate phosphate lyase chorismate forming | 5-O--1-Carboxyvinyl-3-phosphoshikimate → Phosphate + Chorismate | cytosol_0 | 4.2.3.5 | fig|309800__SBML_DOT6SBML_DOT__peg.2272 | -
Chorismate pyruvate-lyase (amino-accepting) | L-Glutamine + Chorismate → Pyruvate + L-Glutamate + H+ + Anthranilate | cytosol_0 | 4.1.3.27 | (fig|309800__SBML_DOT6SBML_DOT__peg.3399) and (fig|309800__SBML_DOT6SBML_DOT__peg.3400) | -
N 5 Phospho D ribosylanthranilate pyrophosphate phosphoribosyl transferase | Anthranilate + PRPP → PPi + H+ + N-5-phosphoribosyl-anthranilate | cytosol_0 | 2.4.2.18 | (fig|309800__SBML_DOT6SBML_DOT__peg.3402) or (fig|309800__SBML_DOT6SBML_DOT__peg.3170) | -
N-(5-Phospho-beta-D-ribosyl)anthranilate ketol-isomerase | N-5-phosphoribosyl-anthranilate ⇌ 1-(2-carboxyphenylamino)-1-deoxyribulose 5-phosphate | cytosol_0 | 5.3.1.24 | fig|309800__SBML_DOT6SBML_DOT__peg.3401 | -
1 2 Carboxyphenylamino 1 deoxy D ribulose 5 phosphate carboxy lyasecyclizing | H+ + 1-(2-carboxyphenylamino)-1-deoxyribulose 5-phosphate → H2O + CO2 + Indoleglycerol phosphate | cytosol_0 | 4.1.1.48 | fig|309800__SBML_DOT6SBML_DOT__peg.1760 | -
1S 2R 1 C indol 3 ylglycerol 3 phosphate D glyceraldehyde 3 phosphate lyase | Indoleglycerol phosphate ⇌ Glyceraldehyde3-phosphate + indol | cytosol_0 | 4.1.2.8, 4.2.1.20 | ((fig|309800__SBML_DOT6SBML_DOT__peg.1761) and (fig|309800__SBML_DOT6SBML_DOT__peg.1762)) or (fig|309800__SBML_DOT6SBML_DOT__peg.1066) | -
L serine hydro lyase adding indole L tryptophan forming | L-Serine + indol → H2O + L-Tryptophan | cytosol_0 | 4.2.1.122, 4.2.1.20 | ((fig|309800__SBML_DOT6SBML_DOT__peg.1761) and (fig|309800__SBML_DOT6SBML_DOT__peg.1762)) or (fig|309800__SBML_DOT6SBML_DOT__peg.1066) | -
chorismate pyruvate lyase amino accepting anthranilate forming | NH3 + Chorismate → H2O + Pyruvate + H+ + Anthranilate | cytosol_0 | 4.1.3.27 | (fig|309800__SBML_DOT6SBML_DOT__peg.3399) and (fig|309800__SBML_DOT6SBML_DOT__peg.3400) | -
2 Dehydro 3 deoxy D arabino heptonate 7 phosphate phosphate lyase cyclyzing | DAHP → Phosphate + 5-Dehydroquinate | cytosol_0 | 4.2.3.4 | fig|309800__SBML_DOT6SBML_DOT__peg.1765 | -
3-Dehydroquinate hydro-lyase | 5-Dehydroquinate → H2O + 3-Dehydroshikimate | cytosol_0 | 4.2.1.10 | (fig|309800__SBML_DOT6SBML_DOT__peg.1577) or (fig|309800__SBML_DOT6SBML_DOT__peg.1576) | -
Shikimate NADP 3 oxidoreductase | NADP + Shikimate ⇌ NADPH + H+ + 3-Dehydroshikimate | cytosol_0 | 1.1.1.25, 1.1.1.282 | (fig|309800__SBML_DOT6SBML_DOT__peg.1684) or (fig|309800__SBML_DOT6SBML_DOT__peg.1685) | -
L arogenate 2 oxoglutarate aminotransferase | Oxaloacetate + Pretyrosine ⇌ L-Aspartate + Prephenate | cytosol_0 | 2.6.1.57, 2.6.1.78 | fig|309800__SBML_DOT6SBML_DOT__peg.2260 | -
Prephenate:NAD+ oxidoreductase(decarboxylating) | NAD + Prephenate → NADH + CO2 + p-hydroxyphenylpyruvate | cytosol_0 | 1.3.1.12 | fig|309800__SBML_DOT6SBML_DOT__peg.2278 | -
Prephenate:NADP+ oxidoreductase(decarboxylating) | NADP + Prephenate → NADPH + CO2 + p-hydroxyphenylpyruvate | cytosol_0 | 1.3.1.13 | fig|309800__SBML_DOT6SBML_DOT__peg.2278 | -
prephenate hydro lyase decarboxylating phenylpyruvate forming | H+ + Prephenate → H2O + CO2 + Phenylpyruvate | cytosol_0 | 4.2.1.51, 4.2.1.91 | fig|309800__SBML_DOT6SBML_DOT__peg.1432 | -

Genes: fig|309800__SBML_DOT6SBML_DOT__peg.1761, fig|309800__SBML_DOT6SBML_DOT__peg.1762, fig|309800__SBML_DOT6SBML_DOT__peg.1066, fig|309800__SBML_DOT6SBML_DOT__peg.2287, fig|309800__SBML_DOT6SBML_DOT__peg.2278, fig|309800__SBML_DOT6SBML_DOT__peg.1765, fig|309800__SBML_DOT6SBML_DOT__peg.3399, fig|309800__SBML_DOT6SBML_DOT__peg.3400, fig|309800__SBML_DOT6SBML_DOT__peg.1684, fig|309800__SBML_DOT6SBML_DOT__peg.1685, fig|309800__SBML_DOT6SBML_DOT__peg.1432, fig|309800__SBML_DOT6SBML_DOT__peg.2272, fig|309800__SBML_DOT6SBML_DOT__peg.2260, fig|309800__SBML_DOT6SBML_DOT__peg.3401, fig|309800__SBML_DOT6SBML_DOT__peg.3402, fig|309800__SBML_DOT6SBML_DOT__peg.3170, fig|309800__SBML_DOT6SBML_DOT__peg.2274, fig|309800__SBML_DOT6SBML_DOT__peg.1577, fig|309800__SBML_DOT6SBML_DOT__peg.1576, fig|309800__SBML_DOT6SBML_DOT__peg.1760